One subsystem of AGORA2 Lactobacillus jensenii 1153, a genome-scale metabolic model of Lactobacillus jensenii 1153, version 2.01: 5 reactions and 8 genes.
Reactions are grouped by the subsystem they have in other AGORA2 strains.

1. 6-phospho-beta-galactosidase, EC 3.2.1.85
   Water + Lactose 6-phosphate <=> 6-Phospho-D-galactose + beta D-glucose  (cytoplasm)
   Genes: g.1482.peg.804

2. Galactokinase, EC 2.7.1.6
   ATP + D-Galactose => ADP + D-galactopyranose 1-phosphate + proton  (cytoplasm)
   Genes: g.1482.peg.856

3. Galactose-1-Phosphate Uridylyltransferase, EC 2.7.7.10, 2.7.7.64
   D-galactopyranose 1-phosphate + proton + UTP <=> Diphosphate + UDP-D-galactose(2-)  (cytoplasm)
   Genes: g.1482.peg.1116 or g.1482.peg.591 or g.1482.peg.636

4. UDPglucose 4-Epimerase, EC 5.1.3.2
   UDPglucose <=> UDP-D-galactose(2-)  (cytoplasm)
   Genes: g.1482.peg.1301 or g.1482.peg.428

5. UTP-Glucose-1-Phosphate Uridylyltransferase, EC 2.7.7.9
   D-Glucose 1-phosphate + proton + UTP <=> Diphosphate + UDPglucose  (cytoplasm)
   Genes: g.1482.peg.932

Subsystem: Galactose metabolism